cl2_transposed_filled_constrained (YahyaFarooqi/AntiGEM): Fatty acid synthesis
Organism: Bacillus subtilis subsp. subtilis str. 168
7 reactions and 9 genes.
The model file names no subsystems; reactions are grouped by the subsystem or pathway that their identifiers have in BiGG, VMH, KEGG or MetaCyc, so a group may be only a fragment of its pathway.

reaction | equation | compartment | EC | gene rule | PMID
B-ketoacyl synthetase (Iso-C14:0) | 14 H+ + Isobutyryl-CoA + 5 Malonyl CoA + 10 NADPH => 5 CO2 + 6 CoA + Fatty acid (Iso-C14:0) + 4 H2O + 10 NADP+ | cytosol | 2.3.1.41 | (fabD [BSU15900] and fabF [BSU11340] and fabG [BSU15910] and fabHA [BSU11330] and fabI [BSU11720] and ycsD [BSU04030]) or (fabD [BSU15900] and fabF [BSU11340] and fabG [BSU15910] and fabHB [BSU10170] and fabL [BSU08650] and fabZ [BSU36370]) | -
B-ketoacyl synthetase (octadecanoate) | Acetyl-CoA + 23 H+ + 8 Malonyl CoA + 16 NADPH => 8 CO2 + 9 CoA + 7 H2O + 16 NADP+ + Octadecanoate (n-C18:0) | cytosol | 2.3.1.41 | (fabD [BSU15900] and fabF [BSU11340] and fabG [BSU15910] and fabHA [BSU11330] and fabI [BSU11720] and ycsD [BSU04030]) or (fabD [BSU15900] and fabF [BSU11340] and fabG [BSU15910] and fabHB [BSU10170] and fabL [BSU08650] and fabZ [BSU36370]) | -
B-ketoacyl synthetase (Iso-C15:0) | 14 H+ + Isovaleryl-CoA + 5 Malonyl CoA + 10 NADPH => 5 CO2 + 6 CoA + Fatty acid (Iso-C15:0) + 4 H2O + 10 NADP+ | cytosol | 2.3.1.41 | (fabD [BSU15900] and fabF [BSU11340] and fabG [BSU15910] and fabHB [BSU10170] and fabL [BSU08650] and fabZ [BSU36370]) or (fabD [BSU15900] and fabF [BSU11340] and fabG [BSU15910] and fabHA [BSU11330] and fabI [BSU11720] and ycsD [BSU04030]) | -
B-ketoacyl synthetase (Anteiso-C15:0) | 2-Methylbutanoyl-CoA + 14 H+ + 5 Malonyl CoA + 10 NADPH => 5 CO2 + 6 CoA + Fatty acid (Anteiso-C15:0) + 4 H2O + 10 NADP+ | cytosol | 2.3.1.41 | (fabD [BSU15900] and fabF [BSU11340] and fabG [BSU15910] and fabHA [BSU11330] and fabI [BSU11720] and ycsD [BSU04030]) or (fabD [BSU15900] and fabF [BSU11340] and fabG [BSU15910] and fabHB [BSU10170] and fabL [BSU08650] and fabZ [BSU36370]) | -
B-ketoacyl synthetase (Iso-C16:0) | 17 H+ + Isobutyryl-CoA + 6 Malonyl CoA + 12 NADPH => 6 CO2 + 7 CoA + Fatty acid (iso-C16:0) + 5 H2O + 12 NADP+ | cytosol | 2.3.1.41 | (fabD [BSU15900] and fabF [BSU11340] and fabG [BSU15910] and fabHA [BSU11330] and fabI [BSU11720] and ycsD [BSU04030]) or (fabD [BSU15900] and fabF [BSU11340] and fabG [BSU15910] and fabHB [BSU10170] and fabL [BSU08650] and fabZ [BSU36370]) | -
B-ketoacyl synthetase (Iso-C17:0) | 17 H+ + Isovaleryl-CoA + 6 Malonyl CoA + 12 NADPH => 6 CO2 + 7 CoA + Fatty acid (Iso-C17:0) + 5 H2O + 12 NADP+ | cytosol | 2.3.1.41 | (fabD [BSU15900] and fabF [BSU11340] and fabG [BSU15910] and fabHA [BSU11330] and fabI [BSU11720] and ycsD [BSU04030]) or (fabD [BSU15900] and fabF [BSU11340] and fabG [BSU15910] and fabHB [BSU10170] and fabL [BSU08650] and fabZ [BSU36370]) | -
B-ketoacyl synthetase (Anteiso-C17:0) | 2-Methylbutanoyl-CoA + 17 H+ + 6 Malonyl CoA + 12 NADPH => 6 CO2 + 7 CoA + Fatty acid (Anteiso-C17:0) + 5 H2O + 12 NADP+ | cytosol | 2.3.1.41 | (fabD [BSU15900] and fabF [BSU11340] and fabG [BSU15910] and fabI [BSU11720] and ycsD [BSU04030]) or (fabD [BSU15900] and fabF [BSU11340] and fabG [BSU15910] and fabHB [BSU10170] and fabL [BSU08650] and fabZ [BSU36370]) | -

Genes: fabD, fabF, fabG, fabHA, fabI, ycsD, fabHB, fabL, fabZ